Tyrosine, Tryptophan, and Phenylalanine Metabolism in Shigella dysenteriae Sd197
Subsystem of EMBL GEMs Shigella dysenteriae Sd197, a genome-scale metabolic model of Shigella dysenteriae Sd197. It holds 21 reactions and 24 genes.
The model file names no subsystems; reactions are grouped by the subsystem or pathway that their identifiers have in BiGG, VMH, KEGG or MetaCyc, so a group may be only a fragment of its pathway.

- D-Erythrose 4-phosphate + H2O + Phosphoenolpyruvate → 2-Dehydro-3-deoxy-D-arabino-heptonate 7-phosphate + Phosphate in the cytosol. 3-deoxy-D-arabino-heptulosonate 7-phosphate synthetase (EC 2.5.1.54), encoded by YP_402375.1 or YP_403400.1 or YP_404299.1.
- 2-Dehydro-3-deoxy-D-arabino-heptonate 7-phosphate → 3-Dehydroquinate + Phosphate in the cytosol. 3-dehydroquinate synthase (EC 4.2.3.4), encoded by YP_405145.1.
- 3-Dehydroquinate → 3-Dehydroshikimate + H2O in the cytosol. 3-dehydroquinate dehydratase, irreversible (EC 4.2.1.10), encoded by YP_403104.1.
- 3-Dehydroshikimate + H+ + NADPH ⇌ NADP+ + Shikimate in the cytosol. Shikimate dehydrogenase (EC 1.1.1.282), encoded by YP_403105.1 or YP_404928.1.
- ATP + Shikimate → ADP + H+ + Shikimate 5-phosphate in the cytosol. Shikimate kinase (EC 2.7.1.71), encoded by YP_402059.1 or YP_405144.1.
- Phosphoenolpyruvate + Shikimate 5-phosphate ⇌ 5-O-(1-Carboxyvinyl)-3-phosphoshikimate + Phosphate in the cytosol. 3-phosphoshikimate 1-carboxyvinyltransferase (EC 2.5.1.19), encoded by YP_403921.1.
- 5-O-(1-Carboxyvinyl)-3-phosphoshikimate → Chorismate + Phosphate in the cytosol. Chorismate synthase (EC 4.2.3.5), encoded by YP_404088.1.
- Chorismate + L-Glutamine → Anthranilate + L-Glutamate + H+ + Pyruvate in the cytosol. Anthranilate synthase (EC 4.1.3.27), encoded by YP_402969.1 and YP_402970.1.
- Anthranilate + 5-Phospho-alpha-D-ribose 1-diphosphate → Diphosphate + N-(5-Phospho-D-ribosyl)anthranilate in the cytosol. Anthranilate phosphoribosyltransferase (EC 2.4.2.18), encoded by YP_402470.1 or YP_402969.1.
- N-(5-Phospho-D-ribosyl)anthranilate → 1-(2-Carboxyphenylamino)-1-deoxy-D-ribulose 5-phosphate in the cytosol. Phosphoribosylanthranilate isomerase (irreversible) (EC 5.3.1.24), encoded by YP_402968.1.
- 1-(2-Carboxyphenylamino)-1-deoxy-D-ribulose 5-phosphate + H+ → C'-(3-Indolyl)-glycerol 3-phosphate + CO2 + H2O in the cytosol. Indole-3-glycerol-phosphate synthase (EC 4.1.1.48), encoded by YP_402968.1.
- C'-(3-Indolyl)-glycerol 3-phosphate + L-Serine → Glyceraldehyde 3-phosphate + H2O + L-Tryptophan in the cytosol. Tryptophan synthase (indoleglycerol phosphate) (EC 4.2.1.20), encoded by YP_402966.1 and YP_402967.1.
- C'-(3-Indolyl)-glycerol 3-phosphate → Glyceraldehyde 3-phosphate + Indole in the cytosol. Tryptophan synthase (indoleglycerol phosphate) (EC 4.2.1.20), encoded by YP_402966.1 and YP_402967.1.
- Indole + L-Serine → H2O + L-Tryptophan in the cytosol. Tryptophan synthase (indole) (EC 4.2.1.20), encoded by YP_402966.1 and YP_402967.1.
- 2-Oxoglutarate + L-Phenylalanine ⇌ L-Glutamate + Phenylpyruvate in the cytosol. Phenylalanine transaminase (EC 2.6.1.9), encoded by YP_403344.1 or YP_403897.1 or YP_405397.1 or YP_405885.1 or YP_405950.1.
- 2-Oxoglutarate + L-Tyrosine ⇌ 3-(4-Hydroxyphenyl)pyruvate + L-Glutamate in the cytosol. Tyrosine transaminase (EC 2.6.1.1, 2.6.1.5, 2.6.1.57), encoded by YP_403344.1 or YP_403897.1 or YP_405885.1.
- Chorismate → Prephenate in the cytosol. Chorismate mutase (EC 5.4.99.5), encoded by YP_404300.1 or YP_404301.1.
- NAD+ + Prephenate → 3-(4-Hydroxyphenyl)pyruvate + CO2 + NADH in the cytosol. Prephenate dehydrogenase (EC 1.3.1.12), encoded by YP_404300.1.
- H+ + Prephenate → CO2 + H2O + Phenylpyruvate in the cytosol. Prephenate dehydratase (EC 4.2.1.91), encoded by YP_404301.1.
- NAD+ + Quinate ⇌ 3-Dehydroquinate + 2 H+ + NADH in the cytosol. Quinate dehydrogenase (EC 1.1.1.282), encoded by YP_403105.1.
- H2O + Phosphotyrosine → Phosphate + L-Tyrosine in the periplasm. Phospho-L-tyrosine phosphatase (periplasmic), no gene assigned.